SRR22360822_bin.23 (ParkinsonLab/Chicken_microbiome): sulfolactate degradation III
Organism: an organism or community that the file does not name
7 reactions and 1 gene.

- 2-Oxoglutarate + L-Aspartate <=> L-Glutamate + Oxaloacetate in the cytosol. L-Aspartate:2-oxoglutarate aminotransferase (EC 2.6.1.1), encoded by k141_61894_5162_6283.
- 2-Oxoglutarate + L-Phenylalanine <=> L-Glutamate + Phenylpyruvate in the cytosol. L-Phenylalanine:2-oxoglutarate aminotransferase (EC 2.6.1.1, 2.6.1.57, 2.6.1.27), encoded by k141_61894_5162_6283.
- 2-Oxoglutarate + L-Tyrosine <=> L-Glutamate + p-hydroxyphenylpyruvate in the cytosol. L-Tyrosine:2-oxoglutarate aminotransferase (EC 2.6.1.1), encoded by k141_61894_5162_6283.
- 2-Oxoglutarate + L-Cysteine <=> L-Glutamate + Mercaptopyruvate in the cytosol. L-Cysteine:2-oxoglutarate aminotransferase (EC 2.6.1.1), encoded by k141_61894_5162_6283.
- 2-Oxoglutarate + L-Cysteate <=> L-Glutamate + 3-Sulfopyruvate in the cytosol. L-Cysteate:2-oxoglutarate aminotransferase (EC 2.6.1.1), encoded by k141_61894_5162_6283.
- 2-Oxoglutarate + 3-Sulfinoalanine <=> L-Glutamate + 3-Sulfinopyruvate in the cytosol. 3-Sulfino-L-alanine:2-oxoglutarate aminotransferase (EC 2.6.1.1), encoded by k141_61894_5162_6283.
- 2-Oxoglutarate + (2S,4R)-2-amino-4-hydroxypentanedioate <=> L-Glutamate + (2R)-2-hydroxy-4-oxopentanedioate in the cytosol. L-erythro-4-Hydroxyglutamate:2-oxoglutarate aminotransferase (EC 2.6.1.1), encoded by k141_61894_5162_6283.